One subsystem of Path2Models BMID000000140398, a genome-scale metabolic model of Spirochaeta thermophila (strain ATCC 49972 / DSM 6192 / RI 19.B1): 16 reactions and 21 genes.
The model assigns no subsystems; reactions are grouped by the KEGG pathway of their KEGG reaction, so a group may be only a fragment of its pathway. Arrows are two-way because the pipeline did not curate directions.

- ATP + L-aspartate(1-) ⇌ 4-phosphonato-L-aspartic acid(2-) + ADP in the intracellular. ATP:L-aspartate 4-phosphotransferase (EC 2.7.2.4), encoded by STHERM_c00530 or STHERM_c05460 or MetaCyc_GI3Y_53_MONOMER or MetaCyc_GI3Y_546_MONOMER.
- H(+) + 4-phosphonato-L-aspartic acid(2-) + NADPH ⇌ L-aspartate 4-semialdehyde + NADP(+) + phosphate in the intracellular. L-Aspartate-4-semialdehyde:NADP+ oxidoreductase (phosphorylating) (EC 1.2.1.11), encoded by STHERM_c19200 or MetaCyc_GI3Y_1919_MONOMER.
- H(+) + NADH(2-) + L-aspartate 4-semialdehyde ⇌ L-homoserine zwitterion + NAD(+) in the intracellular. L-Homoserine:NAD+ oxidoreductase (EC 1.1.1.3), encoded by STHERM_c00530 or STHERM_c01940.
- H(+) + L-aspartate 4-semialdehyde + NADPH ⇌ L-homoserine zwitterion + NADP(+) in the intracellular. L-homoserine:NADP+ oxidoreductase (EC 1.1.1.3), encoded by STHERM_c00530 or STHERM_c01940 or MetaCyc_GI3Y_194_MONOMER.
- H(+) + NADPH + (S)-2,3-dihydrodipicolinate ⇌ (S)-2,3,4,5-tetrahydrodipicolinate(2-) + NADP(+) in the intracellular. 2,3,4,5-Tetrahydrodipicolinate:NADP+ oxidoreductase (EC 1.3.1.26), encoded by STHERM_c08680.
- H(+) + H2O + (S)-2,3,4,5-tetrahydrodipicolinate(2-) + L-glutamate ⇌ 2-oxoglutarate + (2S,6S)-2,6-diaminopimelic acid dizwitterion in the intracellular. LL-2,6-diaminoheptanedioate:2-oxoglutarate aminotransferase (EC 2.6.1.83), encoded by STHERM_c17630.
- succinate(2-) + (2S,6S)-2,6-diaminopimelic acid dizwitterion ⇌ N-(3-carboxylatopropionyl)-LL-2,6-diaminopimelate(2-) + H2O in the intracellular. N-Succinyl-LL-2,6-diaminoheptanedioate amidohydrolase (EC 3.5.1.18), encoded by STHERM_c18470.
- L-2-succinylamino-6-oxoheptanedioate(3-) + L-glutamate ⇌ N-(3-carboxylatopropionyl)-LL-2,6-diaminopimelate(2-) + 2-oxoglutarate in the intracellular. N-Succinyl-L-2,6-diaminoheptanedioate:2-oxoglutarate amino-transferase (EC 2.6.1.17), encoded by STHERM_c20050.
- H2O + 2-oxoglutarate + acetyl-CoA(4-) ⇌ H(+) + (2R)-homocitrate + CoA in the intracellular. acetyl-CoA:2-oxoglutarate C-acetyltransferase (thioester-hydrolysing, carboxymethyl forming) (EC 2.3.3.14, 4.1.3.21), encoded by STHERM_c03410 or MetaCyc_GI3Y_341_MONOMER.
- H2O + but-1-ene-1,2,4-tricarboxylate ⇌ (2R)-homocitrate in the intracellular. 2-Hydroxybutane-1,2,4-tricarboxylate hydro-lyase (EC 4.2.1.114, 4.2.1.36, 4.2.1.79), encoded by STHERM_c20740.
- H(+) + NADH(2-) + (S)-2,3-dihydrodipicolinate ⇌ (S)-2,3,4,5-tetrahydrodipicolinate(2-) + NAD(+) in the intracellular. 2,3,4,5-Tetrahydrodipicolinate:NAD+ oxidoreductase (EC 1.3.1.26), encoded by STHERM_c08680.
- H(+) + H2O + (S)-2,3,4,5-tetrahydrodipicolinate(2-) ⇌ (S)-2-amino-6-oxopimelate in the intracellular. R04336 (EC 3.5.99.-), no gene assigned.
- pyruvate + L-aspartate 4-semialdehyde ⇌ H(+) + H2O + (4S)-4-hydroxy-2,3,4,5-tetrahydro-(2S)-dipicolinate in the intracellular. L-aspartate-4-semialdehyde hydro-lyase [adding pyruvate and cyclizing; (2S,4S)-4-hydroxy-2,3,4,5-tetrahydrodipicolinate-forming] (EC 4.3.3.-, 4.3.3.7), encoded by STHERM_c08670 or MetaCyc_GI3Y_867_MONOMER.
- H(+) + UDP-N-acetylmuramoyl-L-alanyl-D-glutamyl-6-carboxy-L-lysyl-D-alanyl-D-alanine + ADP + phosphate ⇌ UDP-N-acetylmuramoyl-L-alanyl-D-gamma-glutamyl-meso-2,6-diaminoheptanedioate(4-) + ATP + D-alanyl-D-alanine in the intracellular. UDP-N-acetylmuramoyl-L-alanyl-D-glutamyl-meso-2,6-diaminoheptanedioate:D-alanyl-D-alanine ligase(ADP-forming) (EC 6.3.2.10, 6.3.2.15), encoded by STHERM_c08940 or MetaCyc_GI3Y_1755_MONOMER.
- H(+) + UDP-N-acetylmuramoyl-L-alanyl-D-gamma-glutamyl-meso-2,6-diaminoheptanedioate(4-) + ADP + phosphate ⇌ ATP + meso-2,6-diaminopimelic acid dizwitterion + UDP-N-acetylmuramoyl-L-alanyl-D-glutamate(4-) in the intracellular. UDP-N-acetylmuramoyl-L-alanyl-D-glutamate:(L)-meso-2,6-diaminoheptanedioate gamma-ligase (ADP-forming) (EC 6.3.2.13), encoded by STHERM_c17550 or MetaCyc_GI3Y_1755_MONOMER.
- H(+) + meso-2,6-diaminopimelic acid dizwitterion ⇌ CO(2) + L-lysinium(1+) in the intracellular. meso-2,6-diaminoheptanedioate carboxy-lyase (L-lysine-forming) (EC 4.1.1.20), encoded by STHERM_c00170.

Subsystem: Lysine biosynthesis